PS (uditakankananonononono/mega27-02-virtual-cell): Cell Envelope Biosynthesis
Organism: an organism or community that the file does not name
43 reactions and 33 genes.
The model file names no subsystems; reactions are grouped by the subsystem or pathway that their identifiers have in BiGG, VMH, KEGG or MetaCyc, so a group may be only a fragment of its pathway.

- (R)-3-Hydroxyoctanoyl-[acyl-carrier protein] → H2O + Trans-Oct-2-enoyl-[acyl-carrier protein] in the cytosol. 3-hydroxyacyl-[acyl-carrier-protein] dehydratase (n-C8:0) (EC 2.3.1.-, 2.3.1.85, 2.3.1.86, 4.2.1.58, 4.2.1.59, 4.2.1.61), encoded by Dsui_2683.
- H+ + Nicotinamide adenine dinucleotide - reduced + Trans-Oct-2-enoyl-[acyl-carrier protein] → Nicotinamide adenine dinucleotide + Octanoyl-ACP (n-C8:0ACP) in the cytosol. Enoyl-[acyl-carrier-protein] reductase (NADH) (n-C8:0) (EC 2.3.1.-), encoded by Dsui_0439 or Dsui_2203 or Dsui_3031.
- H2O + Octanoyl-ACP (n-C8:0ACP) → Acyl carrier protein + H+ + Octanoate (n-C8:0) in the cytosol. Fatty-acyl-ACP hydrolase (EC 3.1.2.21), encoded by Dsui_2775.
- Acyl carrier protein + ATP + Tetradecenoate (n-C14:1) → AMP + Diphosphate + Cis-tetradec-7-enoyl-[acyl-carrier protein] (n-C14:1) in the cytosol. Acyl-[acyl-carrier-protein] synthetase  (n-C14:1) (EC 6.2.1.20), encoded by Dsui_2449.
- H2O + Cis-tetradec-7-enoyl-[acyl-carrier protein] (n-C14:1) → Acyl carrier protein + H+ + Tetradecenoate (n-C14:1) in the cytosol. Fatty-acyl-ACP hydrolase (EC 3.1.2.14), encoded by Dsui_2775.
- Acyl carrier protein + ATP + Hexadecenoate (n-C16:1) → AMP + Cis-hexadec-9-enoyl-[acyl-carrier protein] (n-C16:1) + Diphosphate in the cytosol. Acyl-[acyl-carrier-protein] synthetase  (n-C16:1), encoded by Dsui_2449.
- H2O + Cis-hexadec-9-enoyl-[acyl-carrier protein] (n-C16:1) → Acyl carrier protein + H+ + Hexadecenoate (n-C16:1) in the cytosol. Fatty-acyl-ACP hydrolase (EC 3.1.2.14), encoded by Dsui_2775.
- Acyl carrier protein + ATP + Dodecanoate (n-C12:0) → AMP + Dodecanoyl-ACP (n-C12:0ACP) + Diphosphate in the cytosol. Acyl-[acyl-carrier-protein] synthetase  (n-C12:0) (EC 6.2.1.), encoded by Dsui_2449.
- Dodecanoyl-ACP (n-C12:0ACP) + H2O → Acyl carrier protein + Dodecanoate (n-C12:0) + H+ in the cytosol. Fatty-acyl-ACP hydrolase (EC 3.1.2.21), encoded by Dsui_2775.
- Acyl carrier protein + ATP + Octanoate (n-C8:0) → AMP + Octanoyl-ACP (n-C8:0ACP) + Diphosphate in the cytosol. Acyl-[acyl-carrier-protein] synthetase  (n-C8:0) (EC 6.2.1.), encoded by Dsui_2449.
- H+ + Nicotinamide adenine dinucleotide phosphate - reduced + Trans-Oct-2-enoyl-[acyl-carrier protein] → Nicotinamide adenine dinucleotide phosphate + Octanoyl-ACP (n-C8:0ACP) in the cytosol. Enoyl-[acyl-carrier-protein] reductase (NADPH) (n-C8:0) (EC 2.3.1.86), encoded by Dsui_2203 or Dsui_3031.
- 2 D-Alanine + ATP ⇌ ADP + D-Alanyl-D-alanine + H+ + Phosphate in the cytosol. D-alanine-D-alanine ligase (reversible) (EC 6.3.2.4), encoded by Dsui_0234 or Dsui_0235.
- D-Alanyl-D-alanine + ATP + UDP-N-acetylmuramoyl-L-alanyl-D-gamma-glutamyl-meso-2,6-diaminopimelate → ADP + H+ + Phosphate + UDP-N-acetylmuramoyl-L-alanyl-D-glutamyl-meso-2,6-diaminopimeloyl-D-alanyl-D-alanine in the cytosol. UDP-N-acetylmuramoyl-L-alanyl-D-glutamyl-meso-2,6-diaminopimeloyl-D-alanyl-D-alanine synthetase (EC 6.3.2.10), encoded by Dsui_0241.
- Undecaprenyl phosphate + UDP-N-acetylmuramoyl-L-alanyl-D-glutamyl-meso-2,6-diaminopimeloyl-D-alanyl-D-alanine → Undecaprenyl-diphospho-N-acetylmuramoyl-L-alanyl-D-glutamyl-meso-2,6-diaminopimeloyl-D-alanyl-D-alanine + UMP in the cytosol. Phospho-N-acetylmuramoyl-pentapeptide-transferase (meso-2,6-diaminopimelate) (EC 2.7.8.13), encoded by Dsui_0240.
- UDP-N-acetyl-D-glucosamine + Undecaprenyl-diphospho-N-acetylmuramoyl-L-alanyl-D-glutamyl-meso-2,6-diaminopimeloyl-D-alanyl-D-alanine → H+ + Undecaprenyl-diphospho-N-acetylmuramoyl-(N-acetylglucosamine)-L-ala-D-glu-meso-2,6-diaminopimeloyl-D-ala-D-ala + UDP in the cytosol. UDP-N-acetylglucosamine-N-acetylmuramyl-(pentapeptide)pyrophosphoryl-undecaprenol N-acetylglucosamine transferase (EC 2.4.1.227), encoded by Dsui_0237.
- ATP [cytosol] + Coenzyme A [cytosol] + Decanoate (n-C10:0) [periplasm] + H+ [periplasm] → AMP [cytosol] + Decanoyl-CoA (n-C10:0CoA) [cytosol] + H+ [cytosol] + Diphosphate [cytosol]. Fatty-acid-CoA ligase (decanoate transport via vectoral Co-A coupling), encoded by Dsui_0644 or Dsui_1605 or Dsui_3212.
- ATP [cytosol] + Coenzyme A [cytosol] + Dodecanoate (n-C12:0) [periplasm] + H+ [periplasm] → AMP [cytosol] + Dodecanoyl-CoA (n-C12:0CoA) [cytosol] + H+ [cytosol] + Diphosphate [cytosol]. Fatty-acid-CoA ligase (dodecanoate transport via vectoral Co-A coupling), encoded by Dsui_0644 or Dsui_1605 or Dsui_3212.
- ATP [cytosol] + Coenzyme A [cytosol] + H+ [periplasm] + Tetradecanoate (n-C14:0) [periplasm] → AMP [cytosol] + H+ [cytosol] + Diphosphate [cytosol] + Tetradecanoyl-CoA (n-C14:0CoA) [cytosol]. Fatty-acid-CoA ligase (tetradecanoate transport via vectoral Co-A coupling), encoded by Dsui_0644 or Dsui_1605 or Dsui_3212.
- H2O + Tetradecanoyl-CoA (n-C14:0CoA) → Coenzyme A + H+ + Tetradecanoate (n-C14:0) in the cytosol. Fatty-acid-CoA thioesterase (tetradecanoate) (EC 3.1.2.2), encoded by Dsui_0310.
- ATP [cytosol] + Coenzyme A [cytosol] + H+ [periplasm] + Tetradecenoate (n-C14:1) [periplasm] → AMP [cytosol] + H+ [cytosol] + Diphosphate [cytosol] + Tetradecenoyl-CoA (n-C14:1CoA) [cytosol]. Fatty-acid-CoA ligase (tetradecenoate transport via vectoral Co-A coupling), encoded by Dsui_0644 or Dsui_1605 or Dsui_3212.
- ATP [cytosol] + Coenzyme A [cytosol] + H+ [periplasm] + Hexadecanoate (n-C16:0) [periplasm] → AMP [cytosol] + H+ [cytosol] + Palmitoyl-CoA (n-C16:0CoA) [cytosol] + Diphosphate [cytosol]. Fatty-acid-CoA ligase (hexadecanoate transport via vectoral Co-A coupling), encoded by Dsui_0644 or Dsui_1605 or Dsui_3212.
- H2O + Palmitoyl-CoA (n-C16:0CoA) → Coenzyme A + H+ + Hexadecanoate (n-C16:0) in the cytosol. Fatty-acid-CoA thioesterase (hexadecanoate) (EC 3.1.2.2, 3.1.2.22), encoded by Dsui_0310.
- ATP [cytosol] + Coenzyme A [cytosol] + H+ [periplasm] + Hexadecenoate (n-C16:1) [periplasm] → AMP [cytosol] + H+ [cytosol] + Hexadecenoyl-CoA (n-C16:1CoA) [cytosol] + Diphosphate [cytosol]. Fatty-acid-CoA ligase (hexadecenoate transport via vectoral Co-A coupling), encoded by Dsui_0644 or Dsui_1605 or Dsui_3212.
- H2O + Hexadecenoyl-CoA (n-C16:1CoA) → Coenzyme A + H+ + Hexadecenoate (n-C16:1) in the cytosol. Fatty-acid-CoA thioesterase (hexadecenoate), encoded by Dsui_0310.
- ATP [cytosol] + Coenzyme A [cytosol] + H+ [periplasm] + Octadecanoate (n-C18:0) [periplasm] → AMP [cytosol] + H+ [cytosol] + Diphosphate [cytosol] + Stearoyl-CoA (n-C18:0CoA) [cytosol]. Fatty-acid-CoA ligase (octadecanoate transport via vectoral Co-A coupling), encoded by Dsui_0644 or Dsui_1605 or Dsui_3212.
- ATP [cytosol] + Coenzyme A [cytosol] + H+ [periplasm] + Octadecenoate (n-C18:1) [periplasm] → AMP [cytosol] + H+ [cytosol] + Octadecenoyl-CoA (n-C18:1CoA) [cytosol] + Diphosphate [cytosol]. Fatty-acid-CoA ligase (octadecenoate transport via vectoral Co-A coupling), encoded by Dsui_0644 or Dsui_1605 or Dsui_3212.
- ATP [cytosol] + Coenzyme A [cytosol] + H+ [periplasm] + Hexanoate (n-C6:0) [periplasm] → AMP [cytosol] + H+ [cytosol] + Hexanoyl-CoA (n-C6:0CoA) [cytosol] + Diphosphate [cytosol]. Fatty-acid-CoA ligase (hexanoate transport via vectoral Co-A coupling), encoded by Dsui_0644 or Dsui_1605 or Dsui_3212.
- ATP [cytosol] + Coenzyme A [cytosol] + H+ [periplasm] + Octanoate (n-C8:0) [periplasm] → AMP [cytosol] + H+ [cytosol] + Octanoyl-CoA (n-C8:0CoA) [cytosol] + Diphosphate [cytosol]. Fatty-acid-CoA ligase (octanoate transport via vectoral Co-A coupling), encoded by Dsui_0644 or Dsui_1605 or Dsui_3212.
- Acetyl-CoA + D-Glucosamine 1-phosphate → N-Acetyl-D-glucosamine 1-phosphate + Coenzyme A + H+ in the cytosol. Glucosamine-1-phosphate N-acetyltransferase (EC 2.3.1.157, 2.3.1.4), encoded by Dsui_1099.
- N-Acetyl-D-glucosamine 1-phosphate + H+ + UTP → Diphosphate + UDP-N-acetyl-D-glucosamine in the cytosol. UDP-N-acetylglucosamine diphosphorylase (EC 2.7.7.23), encoded by Dsui_1099.
- Phosphoenolpyruvate + UDP-N-acetyl-D-glucosamine → Phosphate + UDP-N-acetyl-3-O-(1-carboxyvinyl)-D-glucosamine in the cytosol. UDP-N-acetylglucosamine 1-carboxyvinyltransferase (EC 2.5.1.7), encoded by Dsui_1407.
- H+ + Nicotinamide adenine dinucleotide phosphate - reduced + UDP-N-acetyl-3-O-(1-carboxyvinyl)-D-glucosamine → Nicotinamide adenine dinucleotide phosphate + UDP-N-acetylmuramate in the cytosol. UDP-N-acetylenolpyruvoylglucosamine reductase (EC 1.3.1.98), encoded by Dsui_0790 or Dsui_3415.
- L-Alanine + ATP + UDP-N-acetylmuramate → ADP + H+ + Phosphate + UDP-N-acetylmuramoyl-L-alanine in the cytosol. UDP-N-acetylmuramoyl-L-alanine synthetase (EC 6.3.2.8), encoded by Dsui_0236 or Dsui_0384.
- ATP + D-Glutamate + UDP-N-acetylmuramoyl-L-alanine → ADP + H+ + Phosphate + UDP-N-acetylmuramoyl-L-alanyl-D-glutamate in the cytosol. UDP-N-acetylmuramoyl-L-alanyl-D-glutamate synthetase (EC 6.3.2.9), encoded by Dsui_0239.
- Meso-2,6-Diaminoheptanedioate + ATP + UDP-N-acetylmuramoyl-L-alanyl-D-glutamate → ADP + H+ + Phosphate + UDP-N-acetylmuramoyl-L-alanyl-D-gamma-glutamyl-meso-2,6-diaminopimelate in the cytosol. UDP-N-acetylmuramoyl-L-alanyl-D-glutamyl-meso-2,6-diaminopimelate synthetase (EC 6.3.2.13), encoded by Dsui_0242.
- D-Glucose 1-phosphate + H+ + UTP → Diphosphate + UDPglucose in the cytosol. UTP-glucose-1-phosphate uridylyltransferase (irreversible) (EC 2.7.7.64, 2.7.7.9), encoded by Dsui_2700.
- D-Fructose 6-phosphate + L-Glutamine → D-Glucosamine 6-phosphate + L-Glutamate in the cytosol. Glutamine-fructose-6-phosphate transaminase (EC 2.6.1.16), encoded by Dsui_1101.
- D-Glucosamine 1-phosphate ⇌ D-Glucosamine 6-phosphate in the cytosol. Phosphoglucosamine mutase (EC 5.4.2.10), encoded by Dsui_3057 or Dsui_3344.
- D-Glutamate ⇌ L-Glutamate in the cytosol. Glutamate racemase (EC 5.1.1.3), encoded by Dsui_1998.
- H2O + 1D-myo-Inositol 1-phosphate → Myo-Inositol + Phosphate in the cytosol. Myo-inositol 1-phosphatase (EC 3.1.3.25), encoded by Dsui_1566 or Dsui_2366.
- H2O + Undecaprenyl diphosphate → H+ + Phosphate + Undecaprenyl phosphate in the cytosol. Undecaprenyl-diphosphatase, encoded by Dsui_0449.
- GDP-D-mannose + H2O → GMP + 2 H+ + D-Mannose 1-phosphate in the cytosol. GDP-mannose phyrophosphatase (EC 3.6.1.-, 3.6.1.21), no gene assigned.
- GDP + H+ + D-Mannose 1-phosphate → GDP-D-mannose + Phosphate in the cytosol. Mannose-1-phosphate guanylyltransferase (GDP) (EC 2.7.7.22), encoded by Dsui_0087 or Dsui_1589.